AGORA2 Bacillus cereus VD014: Cell wall biosynthesis
Organism: Bacillus cereus VD014
82 reactions and 66 genes.

1. dTDP-4-amino-4,6-dideoxy-D-glucose ammonia-lyase(dTDP-3-oxo-4,6-dideoxy-D-glucose-forming)
   dTDP-4-amino-4,6-dideoxy-D-galactose ⇌ dTDP-3-oxo-4,6-dideoxy-D-glucose + Ammonium  (cytosol)
   Genes: WP_000960309.1 or IIA_RS03950

2. R07384
   CMP + 2 H+ + Plasmenylethanolamine ⇌ 1-Alkenyl-2-acylglycerol + CDP-ethanolamine(1-)  (cytosol)
   Genes: IIA_RS18450 or WP_000893057.1

3. Plasmenylethanolamine ethanolamine phosphohydrolase
   H2O + Plasmenylethanolamine ⇌ 1-Alkenyl-2-acylglycerol + O-phosphonatoethanaminium(1-)  (cytosol)
   Genes: WP_000730995.1

4. CDP-glycerol polyglycerophosphate glycerophosphotransferase
   N-Acetyl-beta-D-mannosaminyl-1,4-N-acetyl-D- glucosaminyldiphosphoundecaprenol + 45 CDPglycerol ⇌ 45 CMP + 45 H+ + Prenol-45n teichoic acid  (cytosol)

5. D-alanine-polyphosphoribitol ligase
   45 D-alanine + 45 ATP + Prenol-45n teichoic acid → 45 AMP + 45 H2O + 45 Diphosphate + Prenol-45n teichoic acid-alanine substituted  (cytosol)
   Genes: IIA_RS06220 and (IIA_RS06210 or WP_000807310.1) and IIA_RS06215 and (IIA_RS13465 or IIA_RS06205)

6. Teichoic acid D-alanine substituted export
   Peptidoglycan polymer (n-1 subunits) + Prenol-45n teichoic acid-alanine substituted ⇌ glycerol teichoic acid (n=45), linked, D-ala substituted + Undecaprenyl phosphate  (cytosol)

7. UDP-N-acetylglucosamine:undecaprenylphosphate N-acetylglucosamine -1-phosphate transferase, EC 2.7.8.33
   UDP-N-acetyl-alpha-D-glucosamine(2-) + Undecaprenyl phosphate → UMP + Undecaprenyl diphospho N-acetyl-glucosamine  (cytosol)
   Genes: IIA_RS24775

8. Minor teichoic acid synthesis (n=30)
   H2O + 30 UDP-N-acetyl-D-galactosamine(2-) + 30 UDPglucose ⇌ minor teichoic acid (acetylgalactosamine glucose phosphate, n=30) + 30 UDP + 30 UMP  (cytosol)

9. teichuronic acid n=45 unlinked GalNAc-GlcA repeated
   45 UDP-N-acetyl-D-galactosamine(2-) + 45 UDP-D-glucuronate ⇌ 45 H+ + teichuronic acid (GlcA + GalNac, 45 repeating unit) + 45 UDP + 45 UMP  (cytosol)
   Genes: unknown genes and IIA_RS07325 and IIA_RS07320

10. phospho-N-acetylmuramoyl-pentapeptide-transferase (gamma-glutamate), EC 2.7.8.13
   UDP-N-acetylmuramoyl-L-alanyl-gamma-D-glutamyl-L-lysyl-D-alanyl-D-alanine + Undecaprenyl phosphate → Undecaprenyl-diphospho-N-acetylmuramoyl-L-alanyl-gamma-D-glutamyl-L-lysyl-D-alanyl-D-alanine + UMP  (cytosol)
   Genes: IIA_RS18450 or WP_000893057.1

11. UDP-N-acetylglucosamine-N-acetylmuramyl-(pentapeptide)pyrophosphoryl-undecaprenol N-acetylglucosamine transferase, EC 2.4.1.227
   Undecaprenyl-diphospho-N-acetylmuramoyl-L-alanyl-gamma-D-glutamyl-L-lysyl-D-alanyl-D-alanine + UDP-N-acetyl-alpha-D-glucosamine(2-) → H+ + Undecaprenyl-diphospho-N-acetylmuramoyl-(N-acetylglucosamine)-L-alanyl-gamma-D-glutamyl-L-lysyl-D-alanyl-D-alanine + UDP  (cytosol)
   Genes: WP_001265422.1 or IIA_RS20200 or WP_000047557.1 or IIA_RS18435 or IIA_RS17635 or WP_000724778.1

12. glutamine synthetase (uaaGgla), EC 6.3.1.2
   ATP + Ammonium + Undecaprenyl-diphospho-N-acetylmuramoyl-(N-acetylglucosamine)-L-alanyl-gamma-D-glutamyl-L-lysyl-D-alanyl-D-alanine → ADP + H+ + phosphate + Undecaprenyl-diphospho-N-acetylmuramoyl-(N-acetylglucosamine)-L-alanyl-D-isoglutaminyl-L-lysyl-D-alanyl-D-alanine  (cytosol)
   Genes: IIA_RS17405

13. phospho-N-acetylmuramoyl-pentapeptide-transferase (meso-2,6-diaminopimelate), EC 2.7.8.13
   Undecaprenyl phosphate + UDP-N-acetylmuramoyl-L-alanyl-D-glutamyl-meso-2,6-diaminopimeloyl-D-alanyl-D-alanine → Undecaprenyl-diphospho-N-acetylmuramoyl-L-alanyl-D-glutamyl-meso-2,6-diaminopimeloyl-D-alanyl-D-alanine + UMP  (cytosol)
   Genes: IIA_RS18450 or WP_000893057.1

14. UDP-N-acetylglucosamine-N-acetylmuramyl-(pentapeptide)pyrophosphoryl-undecaprenol N-acetylglucosamine transferase, EC 2.4.1.227
   UDP-N-acetyl-alpha-D-glucosamine(2-) + Undecaprenyl-diphospho-N-acetylmuramoyl-L-alanyl-D-glutamyl-meso-2,6-diaminopimeloyl-D-alanyl-D-alanine → H+ + Undecaprenyl-diphospho-N-acetylmuramoyl-(N-acetylglucosamine)-L-ala-D-glu-meso-2,6-diaminopimeloyl-D-ala-D-ala + UDP  (cytosol)
   Genes: WP_001265422.1 or IIA_RS20200 or WP_000047557.1 or IIA_RS18435 or IIA_RS17635 or WP_000724778.1

15. glutamine synthetase (uaagmda), EC 6.3.1.2
   ATP + Ammonium + Undecaprenyl-diphospho-N-acetylmuramoyl-(N-acetylglucosamine)-L-ala-D-glu-meso-2,6-diaminopimeloyl-D-ala-D-ala → ADP + H+ + phosphate + Undecaprenyl-diphospho-N-acetylmuramoyl-(N-acetylglucosamine)-L-alanyl-D-glutaminyl-meso-2,6-diaminopimeloyl-D-alanyl-D-alanine  (cytosol)
   Genes: IIA_RS17405

16. Peptidoglycan subunit synthesis
   Peptidoglycan polymer (n-1 subunits) + H+ + Undecaprenyl-diphospho-N-acetylmuramoyl-(N-acetylglucosamine)-L-ala-D-glu-meso-2,6-diaminopimeloyl-D-ala-D-ala → Peptidoglycan polymer (n subunits) + CO2 + Undecaprenyl diphosphate  (cytosol)
   Genes: IIA_RS10765 or IIA_RS06650 or IIA_RS04840 or IIA_RS07130 or IIA_RS25760

17. undecaprenyl-diphosphatase, EC 3.6.1.27
   H2O + Undecaprenyl diphosphate → H+ + phosphate + Undecaprenyl phosphate  (cytosol)
   Genes: WP_001015846.1 or IIA_RS02875 or IIA_RS12765 or WP_000796266.1 or IIA_RS01060 or IIA_RS06280 or WP_001107034.1 or WP_000010574.1 or WP_001110134.1 or WP_001107048.1

18. Teichoic acid glucose substituted export
   Peptidoglycan polymer (n-1 subunits) + Prenol-45n teichoic acid-glucose substituted ⇌ glycerol teichoic acid (n=45), linked, glucose substituted + Undecaprenyl phosphate  (cytosol)

19. Teichoic acid unsubstituted export
   Peptidoglycan polymer (n-1 subunits) + Prenol-45n teichoic acid ⇌ glycerol teichoic acid (n=45), linked, unsubstituted + Undecaprenyl phosphate  (cytosol)

20. Polyglycerol-phosphate alpha-glucosyltransferase
   Prenol-45n teichoic acid + 45 UDPglucose ⇌ 45 H+ + Prenol-45n teichoic acid-glucose substituted + 45 UDP  (cytosol)
   Genes: IIA_RS25980

21. Ethanolamine ammonia-lyase, EC 4.3.1.7
   Ethanolamine → Acetaldehyde + Ammonium  (cytosol)
   Genes: IIA_RS01115 or WP_000625682.1

22. glucosamine-1-phosphate N-acetyltransferase, EC 2.3.1.157
   Acetyl-CoA + D-Glucosamine 1-phosphate → N-Acetyl-D-glucosamine 1-phosphate + CoA + H+  (cytosol)
   Genes: 1053223.3.5297_5_4.peg

23. glutamine synthetase (uaaAgld), EC 6.3.1.2
   ATP + Ammonium + Undecaprenyl-diphospho-N-acetylmuramoyl-(N-acetylglucosamine)-L-alanyl-D-glutamyl-L-lysyl-D-alanyl-D-alanine → ADP + H+ + phosphate + Undecaprenyl-diphospho-N-acetylmuramoyl-(N-acetylglucosamine)-L-alanyl-D-glutaminyl-L-lysyl-D-alanyl-D-alanine  (cytosol)
   Genes: IIA_RS17405

24. Hexadecanoyl(palmitoyl)-glycerol-3-phosphate O-acyltransferase
   Glycerol 3-phosphate + fa6coa,Iso-C16:0 CoA Isohexadecanoyl-CoA ⇌ 1-hexadecanoyl-sn-glycerol 3-phosphate + CoA  (cytosol)
   Genes: (WP_000258974.1 or WP_000610866.1) or (IIA_RS16880 and IIA_RS18145)

25. isoheptadecanoyl-UDP-glucosyltransferase (monoglucosyl)
   1,2-Diisoheptadecanoyl-sn-glycerol + UDPglucose ⇌ H+ + Monoglucosyl-1,2 diisoheptadecanoylglycerol + UDP  (cytosol)
   Genes: IIA_RS01955 or IIA_RS29945

26. isoheptadecanoyl-UDP-glucosyltransferase (diglucosyl)
   Monoglucosyl-1,2 diisoheptadecanoylglycerol + UDPglucose ⇌ Diglucosyl-1,2 diisoheptadecanoylglycerol + H+ + UDP  (cytosol)
   Genes: IIA_RS01955 or IIA_RS29945

27. isoheptadecanoyl-lipoteichoic acid synthesis (n=24), linked, unsubstituted, EC 2.7.8.12
   24 CDPglycerol + Diglucosyl-1,2 diisoheptadecanoylglycerol ⇌ 24 CMP + 24 H+ + Isoheptadecanoyllipoteichoic acid (n=24), linked, unsubstituted  (cytosol)

28. Isoheptadecanoyl-lipoteichoic acid synthesis n=24 linked glucose substituted
   Isoheptadecanoyllipoteichoic acid (n=24), linked, unsubstituted + 24 UDPglucose ⇌ 24 H+ + Isoheptadecanoyllipoteichoic acid (n=24), linked, glucose substituted + 24 UDP  (cytosol)
   Genes: IIA_RS25980

29. Isoheptadecanoyl-lipoteichoic acid synthesis n=24 unlinked D-alanine substituted
   24 D-alanine + 24 ATP + Isoheptadecanoyllipoteichoic acid (n=24), linked, unsubstituted → 24 AMP + 24 H2O + Isoheptadecanoyllipoteichoic acid (n=24), linked, D-alanine substituted + 24 Diphosphate  (cytosol)
   Genes: IIA_RS13465 or IIA_RS06205

30. isoheptadecanoyl-lipoteichoic acid synthesis (n=24), linked, N-acetylglucosamine substituted, EC 2.7.8.-
   Isoheptadecanoyllipoteichoic acid (n=24), linked, unsubstituted + 24 UDP-N-acetyl-alpha-D-glucosamine(2-) ⇌ 24 H+ + Isoheptadecanoyllipoteichoic acid (n=24), linked, N-acetyl-D-glucosamine + 24 UDP  (cytosol)
   Genes: IIA_RS24775

31. isopentadecanoyl-UDP-glucosyltransferase (monoglucosyl)
   1,2-Diisopentadecanoyl-sn-glycerol + UDPglucose ⇌ H+ + Monoglucosyl-1,2 diisopentadecanoylglycerol + UDP  (cytosol)
   Genes: IIA_RS01955 or IIA_RS29945

32. isopentadecanoyl-UDP-glucosyltransferase (diglucosyl)
   Monoglucosyl-1,2 diisopentadecanoylglycerol + UDPglucose ⇌ Diglucosyl-1,2 diisopentadecanoylglycerol + H+ + UDP  (cytosol)
   Genes: IIA_RS29945 or IIA_RS01955

33. isotetradecanoyl-UDP-glucosyltransferase (monoglucosyl)
   1,2-Diisotetradecanoyl-sn-glycerol + UDPglucose ⇌ H+ + Monoglucosyl-1,2 diisotetradecanoylglycerol + UDP  (cytosol)
   Genes: IIA_RS29945 or IIA_RS01955

34. isotetradecanoyl-UDP-glucosyltransferase (diglucosyl)
   Monoglucosyl-1,2 diisotetradecanoylglycerol + UDPglucose ⇌ Diglucosyl-1,2 diisotetradecanoylglycerol + H+ + UDP  (cytosol)
   Genes: IIA_RS29945 or IIA_RS01955

35. isohexadecanoyl-UDP-glucosyltransferase (monoglucosyl)
   1,2-Diisohexadecanoyl-sn-glycerol + UDPglucose ⇌ H+ + Monoglucosyl-1,2 diisohexadecanoylglycerol + UDP  (cytosol)
   Genes: IIA_RS01955 or IIA_RS29945

36. isohexadecanoyl-UDP-glucosyltransferase (diglucosyl)
   Monoglucosyl-1,2 diisohexadecanoylglycerol + UDPglucose ⇌ Diglucosyl-1,2 diisohexadecanoylglycerol + H+ + UDP  (cytosol)
   Genes: IIA_RS01955 or IIA_RS29945

37. Myristoyl-UDP-glucosyltransferase monoglucosyl
   1,2-Diacyl-sn-glycerol (ditetradecanoyl, n-C14:0) + UDPglucose ⇌ H+ + Monoglucosyl-1,2 dimyristoylglycerol + UDP  (cytosol)
   Genes: IIA_RS01955 or IIA_RS29945

38. Myristoyl-UDP-glucosyltransferase diglucosyl
   Monoglucosyl-1,2 dimyristoylglycerol + UDPglucose ⇌ Diglucosyl-1,2 dimyristoylglycerol + H+ + UDP  (cytosol)
   Genes: IIA_RS29945 or IIA_RS01955

39. dTDP-4-oxo-2,6-dideoxy-D-glucose 3,5-epimerase
   dTDP-4-oxo-2,6-dideoxy-D-glucose ⇌ dTDP-4-oxo-2,6-dideoxy-L-mannose  (cytosol)
   Genes: IIA_RS25165

40. dTDP-4-oxo-2,6-dideoxy-L-glucose epimerase
   dTDP-4-oxo-2,6-dideoxy-alpha-D-glucose ⇌ dTDP-4-oxo-2,6-dideoxy-L-glucose  (cytosol)
   Genes: IIA_RS25165

41. phosphoglucosamine mutase, EC 5.4.2.10
   D-Glucosamine 1-phosphate ⇌ D-Glucosamine 6-phosphate  (cytosol)
   Genes: 1053223.3.78_3.peg

42. Palmitoyl-UDP-glucosyltransferase monoglucosyl
   1,2-Diacyl-sn-glycerol (dihexadecanoyl, n-C16:0) + UDPglucose ⇌ H+ + Monoglucosyl-1,2 dipalmitoylglycerol + UDP  (cytosol)
   Genes: IIA_RS01955 or IIA_RS29945

43. Palmitoyl-UDP-glucosyltransferase diglucosyl
   Monoglucosyl-1,2 dipalmitoylglycerol + UDPglucose ⇌ Diglucosyl-1,2 dipalmitoylglycerol + H+ + UDP  (cytosol)
   Genes: IIA_RS29945 or IIA_RS01955

44. Stearoyl-glycerol-3-phosphate O-acyltransferase
   Glycerol 3-phosphate + Stearoyl-CoA (n-C18:0CoA) → 1-octadecanoyl-sn-glycerol 3-phosphate + CoA  (cytosol)
   Genes: (WP_000610866.1 or WP_000258974.1) or (IIA_RS18145 and IIA_RS16880)

45. Stearoyl-UDP-glucosyltransferase monoglucosyl
   1,2-Diacyl-sn-glycerol (dioctadecanoyl, n-C18:0) + UDPglucose → H+ + Monoglucosyl-1,2 distearoylglycerol + UDP  (cytosol)
   Genes: IIA_RS01955 or IIA_RS29945

46. Stearoyl-UDP-glucosyltransferase diglucosyl
   Monoglucosyl-1,2 distearoylglycerol + UDPglucose → Diglucosyl-1,2 distearoylglycerol + H+ + UDP  (cytosol)
   Genes: IIA_RS29945 or IIA_RS01955

47. stearoyl-lipoteichoic acid synthesis (n=24), linked, unsubstituted, EC 2.7.8.12
   24 CDPglycerol + Diglucosyl-1,2 distearoylglycerol ⇌ 24 CMP + 24 H+ + Stearoyllipoteichoic acid (n=24), linked, unsubstituted  (cytosol)

48. Stearoyl-lipoteichoic acsd synthesis n=24 linked glucose substituted
   Stearoyllipoteichoic acid (n=24), linked, unsubstituted + 24 UDPglucose ⇌ 24 H+ + Stearoyllipoteichoic acid (n=24), linked, glucose substituted + 24 UDP  (cytosol)
   Genes: IIA_RS25980

49. Stearoyl-lipoteichoic acid synthesis n=24 unlinked D-alanine substituted
   24 D-alanine + 24 ATP + Stearoyllipoteichoic acid (n=24), linked, unsubstituted → 24 AMP + 24 H2O + 24 Diphosphate + Stearoyllipoteichoic acid (n=24), linked, D-alanine substituted  (cytosol)
   Genes: IIA_RS06205 or IIA_RS13465

50. stearoyl-lipoteichoic acid synthesis (n=24), linked, N-acetylglucosamine substituted, EC 2.7.8.-
   Stearoyllipoteichoic acid (n=24), linked, unsubstituted + 24 UDP-N-acetyl-alpha-D-glucosamine(2-) ⇌ 24 H+ + Stearoyllipoteichoic acid (n=24), linked, N-acetyl-D-glucosamine + 24 UDP  (cytosol)
   Genes: IIA_RS24775

51. Tetradecanoyl-CoA(myristoyl)-glycerol-3-phosphate O-acyltransferase
   Glycerol 3-phosphate + Tetradecanoyl-CoA (n-C14:0CoA) ⇌ 1-tetradecanoyl-sn-glycerol 3-phosphate + CoA  (cytosol)
   Genes: (WP_000258974.1 or WP_000610866.1) or (IIA_RS16880 and IIA_RS18145)

52. DTDP-4-Dehydrorhamnose 3, 5-Epimerase, EC 5.1.3.13
   dTDP-4-dehydro-6-deoxy-alpha-D-glucose(2-) → dTDP-4-dehydro-6-deoxy-L-mannose(2-)  (cytosol)
   Genes: WP_000864166.1 or IIA_RS05505

53. anteisoheptadecanoyl-lipoteichoic acid synthesis (n=24), linked, unsubstituted, EC 2.7.8.12
   24 CDPglycerol + Diglucosyl-1,2 dianteisoheptadecanoylglycerol ⇌ Anteisoheptadecanoyllipoteichoic acid (n=24), linked, unsubstituted + 24 CMP + 24 H+  (cytosol)

54. Anteisoheptadecanoyl-lipoteichoic acid synthesis n=24 linked glucose substituted
   Anteisoheptadecanoyllipoteichoic acid (n=24), linked, unsubstituted + 24 UDPglucose ⇌ Anteisoheptadecanoyllipoteichoic acid (n=24), linked, glucose substituted + 24 H+ + 24 UDP  (cytosol)
   Genes: IIA_RS25980

55. Anteisoheptadecanoyl-lipoteichoic acid synthesis n=24 unlinked D-alanine substituted
   Anteisoheptadecanoyllipoteichoic acid (n=24), linked, unsubstituted + 24 D-alanine + 24 ATP → Anteisoheptadecanoyllipoteichoic acid (n=24), linked, D-alanine substituted + 24 AMP + 24 H2O + 24 Diphosphate  (cytosol)
   Genes: IIA_RS06205 or IIA_RS13465

56. anteisoheptadecanoyl-lipoteichoic acid synthesis (n=24), linked, N-acetylglucosamine substituted, EC 2.7.8.-
   Anteisoheptadecanoyllipoteichoic acid (n=24), linked, unsubstituted + 24 UDP-N-acetyl-alpha-D-glucosamine(2-) ⇌ Anteisoheptadecanoyllipoteichoic acid (n=24), linked, N-acetyl-D-glucosamine + 24 H+ + 24 UDP  (cytosol)
   Genes: IIA_RS24775

57. Myristoyl-lipoteichoic acid synthesis n=24 linked glucose substituted
   Myristoyllipoteichoic acid (n=24), linked, unsubstituted + 24 UDPglucose ⇌ 24 H+ + Myristoyllipoteichoic acid (n=24), linked, glucose substituted + 24 UDP  (cytosol)
   Genes: IIA_RS25980

58. Palmitoyl-lipoteichoic acid synthesis n=24 linked glucose substituted
   Palmitoyllipoteichoic acid (n=24), linked, unsubstituted + 24 UDPglucose ⇌ 24 H+ + Palmitoyllipoteichoic acid (n=24), linked, glucose substituted + 24 UDP  (cytosol)
   Genes: IIA_RS25980

59. Anteisopentadecanoyl-lipoteichoic acid synthesis n=24 linked glucose substituted
   Anteisopentadecanoyllipoteichoic acid (n=24), linked, unsubstituted + 24 UDPglucose ⇌ Anteisopentadecanoyllipoteichoic acid (n=24), linked, glucose substituted + 24 H+ + 24 UDP  (cytosol)
   Genes: IIA_RS25980

60. Isotetradecanoyl-lipoteichoic acid synthesis n=24 linked glucose substituted
   Isotetradecanoyllipoteichoic acid (n=24), linked, unsubstituted + 24 UDPglucose ⇌ 24 H+ + Isotetradecanoyllipoteichoic acid (n=24), linked, glucose substituted + 24 UDP  (cytosol)
   Genes: IIA_RS25980

61. Isopentadecanoyl-lipoteichoic acid synthesis n=24 linked glucose substituted
   Isopentadecanoyllipoteichoic acid (n=24), linked, unsubstituted + 24 UDPglucose ⇌ 24 H+ + Isopentadecanoyllipoteichoic acid (n=24), linked, glucose substituted + 24 UDP  (cytosol)
   Genes: IIA_RS25980

62. Isohexadecanoyl-lipoteichoic acid synthesis n=24 linked glucose substituted
   Isohexadecanoyllipoteichoic acid (n=24), linked, unsubstituted + 24 UDPglucose ⇌ 24 H+ + Isohexadecanoyllipoteichoic acid (n=24), linked, glucose substituted + 24 UDP  (cytosol)
   Genes: IIA_RS25980

63. Myristoyl-lipoteichoic acid synthesis n=24 unlinked D-alanine substituted
   24 D-alanine + 24 ATP + Myristoyllipoteichoic acid (n=24), linked, unsubstituted → 24 AMP + 24 H2O + Myristoyllipoteichoic acid (n=24), linked, D-alanine substituted + 24 Diphosphate  (cytosol)
   Genes: IIA_RS13465 or IIA_RS06205

64. Palmitoyl-lipoteichoic acid synthesis n=24 unlinked D-alanine substituted
   24 D-alanine + 24 ATP + Palmitoyllipoteichoic acid (n=24), linked, unsubstituted → 24 AMP + 24 H2O + Palmitoyllipoteichoic acid (n=24), linked, D-alanine substituted + 24 Diphosphate  (cytosol)
   Genes: IIA_RS13465 or IIA_RS06205

65. Anteisopentadecanoyl-lipoteichoic acid synthesis n=24 unlinked D-alanine substituted
   Anteisopentadecanoyllipoteichoic acid (n=24), linked, unsubstituted + 24 D-alanine + 24 ATP → Anteisopentadecanoyllipoteichoic acid (n=24), linked, D-alanine substituted + 24 AMP + 24 H2O + 24 Diphosphate  (cytosol)
   Genes: IIA_RS06205 or IIA_RS13465

66. Isotetradecanoyl-lipoteichoic acid synthesis n=24 unlinked D-alanine substituted
   24 D-alanine + 24 ATP + Isotetradecanoyllipoteichoic acid (n=24), linked, unsubstituted → 24 AMP + 24 H2O + Isotetradecanoyllipoteichoic acid (n=24), linked, D-alanine substituted + 24 Diphosphate  (cytosol)
   Genes: IIA_RS13465 or IIA_RS06205

67. Isopentadecanoyl-lipoteichoic acid synthesis n=24 unlinked D-alanine substituted
   24 D-alanine + 24 ATP + Isopentadecanoyllipoteichoic acid (n=24), linked, unsubstituted → 24 AMP + 24 H2O + Isopentadecanoyllipoteichoic acid (n=24), linked, D-alanine substituted + 24 Diphosphate  (cytosol)
   Genes: IIA_RS13465 or IIA_RS06205

68. Isohexadecanoyl-lipoteichoic acid synthesis n=24 unlinked D-alanine substituted
   24 D-alanine + 24 ATP + Isohexadecanoyllipoteichoic acid (n=24), linked, unsubstituted → 24 AMP + 24 H2O + Isohexadecanoyllipoteichoic acid (n=24), linked, D-alanine substituted + 24 Diphosphate  (cytosol)
   Genes: IIA_RS13465 or IIA_RS06205

69. myristoyl-lipoteichoic acid synthesis (n=24), linked, N-acetylglucosamine substituted, EC 2.7.8.-
   Myristoyllipoteichoic acid (n=24), linked, unsubstituted + 24 UDP-N-acetyl-alpha-D-glucosamine(2-) ⇌ 24 H+ + Myristoyllipoteichoic acid (n=24), linked, N-acetyl-D-glucosamine + 24 UDP  (cytosol)
   Genes: IIA_RS24775

70. palmitoyl-lipoteichoic acid synthesis (n=24), linked, N-acetylglucosamine substituted, EC 2.7.8.-
   Palmitoyllipoteichoic acid (n=24), linked, unsubstituted + 24 UDP-N-acetyl-alpha-D-glucosamine(2-) ⇌ 24 H+ + Palmitoyllipoteichoic acid (n=24), linked, N-acetyl-D-glucosamine + 24 UDP  (cytosol)
   Genes: IIA_RS24775

71. anteisopentadecanoyl-lipoteichoic acid synthesis (n=24), linked, N-acetylglucosamine substituted, EC 2.7.8.-
   Anteisopentadecanoyllipoteichoic acid (n=24), linked, unsubstituted + 24 UDP-N-acetyl-alpha-D-glucosamine(2-) ⇌ Anteisopentadecanoyllipoteichoic acid (n=24), linked, N-acetyl-D-glucosamine + 24 H+ + 24 UDP  (cytosol)
   Genes: IIA_RS24775

72. isotetradecanoyl-lipoteichoic acid synthesis (n=24), linked, N-acetylglucosamine substituted, EC 2.7.8.-
   Isotetradecanoyllipoteichoic acid (n=24), linked, unsubstituted + 24 UDP-N-acetyl-alpha-D-glucosamine(2-) ⇌ 24 H+ + Isotetradecanoyllipoteichoic acid (n=24), linked, N-acetyl-D-glucosamine + 24 UDP  (cytosol)
   Genes: IIA_RS24775

73. isopentadecanoyl-lipoteichoic acid synthesis (n=24), linked, N-acetylglucosamine substituted, EC 2.7.8.-
   Isopentadecanoyllipoteichoic acid (n=24), linked, unsubstituted + 24 UDP-N-acetyl-alpha-D-glucosamine(2-) ⇌ 24 H+ + Isopentadecanoyllipoteichoic acid (n=24), linked, N-acetyl-D-glucosamine + 24 UDP  (cytosol)
   Genes: IIA_RS24775

74. isohexadecanoyl-lipoteichoic acid synthesis (n=24), linked, N-acetylglucosamine substituted, EC 2.7.8.-
   Isohexadecanoyllipoteichoic acid (n=24), linked, unsubstituted + 24 UDP-N-acetyl-alpha-D-glucosamine(2-) ⇌ 24 H+ + Isohexadecanoyllipoteichoic acid (n=24), linked, N-acetyl-D-glucosamine + 24 UDP  (cytosol)
   Genes: IIA_RS24775

75. UDP-N-acetylenolpyruvoylglucosamine reductase, EC 1.1.1.158
   H+ + NADPH + UDP-N-acetyl-3-O-(1-carboxyvinyl)-D-glucosamine → NADP+ + UDP-N-acetylmuramate  (cytosol)
   Genes: WP_000946323.1 or IIA_RS07545 or WP_000437029.1 or IIA_RS18430 or IIA_RS24310

76. UDP-N-acetylmuramoyl-L-alanine synthetase, EC 6.3.2.8
   L-alanine + ATP + UDP-N-acetylmuramate → ADP + H+ + phosphate + UDP-N-acetylmuramoyl-L-alanine  (cytosol)
   Genes: IIA_RS22390 or WP_000012471.1

77. UDP-N-acetylmuramoyl-L-alanyl-D-glutamate synthetase, EC 6.3.2.9
   ATP + D-Glutamate + UDP-N-acetylmuramoyl-L-alanine → ADP + H+ + phosphate + UDP-N-acetylmuramoyl-L-alanyl-D-glutamate  (cytosol)
   Genes: WP_000860130.1 or IIA_RS18445

78. UDP-N-acetylmuramoyl-L-alanyl-D-glutamate:L-lysine ligase
   ATP + L-lysine + UDP-N-acetylmuramoyl-L-alanyl-D-glutamate ⇌ ADP + H+ + phosphate + UDP-N-acetylmuramoyl-L-alanyl-alpha-D-glutamyl-L-lysine  (cytosol)
   Genes: WP_000861927.1 or WP_000366582.1 or IIA_RS20260

79. UDP-N-acetylmuramoyl-L-alanyl-D-glutamyl-meso-2,6-diaminopimelate synthetase, EC 6.3.2.13
   meso-2,6-Diaminoheptanedioate + ATP + UDP-N-acetylmuramoyl-L-alanyl-D-glutamate → ADP + H+ + phosphate + UDP-N-acetylmuramoyl-L-alanyl-D-gamma-glutamyl-meso-2,6-diaminopimelate  (cytosol)
   Genes: IIA_RS18455

80. UDP-N-acetylmuramoyl-L-alanyl-D-glutamyl-meso-2,6-diaminopimeloyl-D-alanyl-D-alanine synthetase, EC 6.3.2.15
   D-Alanyl-D-alanine + ATP + UDP-N-acetylmuramoyl-L-alanyl-D-gamma-glutamyl-meso-2,6-diaminopimelate → ADP + H+ + phosphate + UDP-N-acetylmuramoyl-L-alanyl-D-glutamyl-meso-2,6-diaminopimeloyl-D-alanyl-D-alanine  (cytosol)

81. Undecaprenyl diphosphate synthase, EC 2.5.1.31
   Farnesyl diphosphate + 8 Isopentenyl diphosphate → 8 Diphosphate + Undecaprenyl diphosphate  (cytosol)
   Genes: IIA_RS17995

82. URFGTT, EC 2.1.1.-
   2-Octaprenyl-6-methoxy-1,4-benzoquinone + S-Adenosyl-L-methionine → 2-Octaprenyl-3-methyl-6-methoxy-1,4-benzoquinone + S-Adenosyl-L-homocysteine + H+  (cytosol)
   Genes: 1053223.3.1329_13.peg or 1053223.3.1864_13.peg

Genes: IIA_RS24775, WP_000960309.1, IIA_RS03950, IIA_RS06220, IIA_RS06210, WP_000807310.1, IIA_RS06215, IIA_RS13465, IIA_RS06205, WP_000861927.1, WP_000366582.1, IIA_RS20260, IIA_RS18450, WP_000893057.1, IIA_RS01115, WP_000625682.1, 1053223.3.5297_5_4.peg, IIA_RS17405, WP_000258974.1, WP_000610866.1, IIA_RS16880, IIA_RS18145, IIA_RS01955, IIA_RS29945, IIA_RS25165, IIA_RS10765, IIA_RS06650, IIA_RS04840, IIA_RS07130, IIA_RS25760, 1053223.3.78_3.peg, IIA_RS25980, WP_000730995.1, WP_000864166.1, IIA_RS05505, IIA_RS07325, IIA_RS07320, IIA_RS18455, WP_001265422.1, IIA_RS20200, WP_000047557.1, IIA_RS18435, IIA_RS17635, WP_000724778.1, WP_000860130.1, IIA_RS18445, IIA_RS22390, WP_000012471.1, WP_000946323.1, IIA_RS07545, WP_000437029.1, IIA_RS18430, IIA_RS24310, WP_001015846.1, IIA_RS02875, IIA_RS12765, WP_000796266.1, IIA_RS01060, IIA_RS06280, WP_001107034.1, WP_000010574.1, WP_001110134.1, WP_001107048.1, IIA_RS17995, 1053223.3.1329_13.peg, 1053223.3.1864_13.peg